One subsystem of AGORA2 Escherichia coli P0305260 3, a genome-scale metabolic model of Escherichia coli P0305260 3, version 2.01: 15 reactions and 12 genes.

1. 4-hydroxy-tetrahydrodipicolinate synthase
   L-Aspartate 4-semialdehyde + Pyruvate <=> 4-hydroxy-tetrahydrodipicolinate + Water + proton  (cytosol)
   Genes: 1116192.3.2667.peg

2. 4-hydroxy-tetrahydrodipicolinate reductase
   4-hydroxy-tetrahydrodipicolinate + proton + Nicotinamide adenine dinucleotide - reduced <=> Water + Nicotinamide adenine dinucleotide + 2,3,4,5-Tetrahydrodipicolinate  (cytosol)
   Genes: 1116192.3.15.peg

3. tetrahydrodipicolinate succinylase, EC 2.3.1.117
   Water + Succinyl-CoA + 2,3,4,5-Tetrahydrodipicolinate => Coenzyme A + N-Succinyl-2-L-amino-6-oxoheptanedioate  (cytosol)
   Genes: 1116192.3.156.peg

4. succinyldiaminopimelate transaminase, EC 2.6.1.17
   2-Oxoglutarate + N-Succinyl-LL-2,6-diaminoheptanedioate <=> L-glutamate + N-Succinyl-2-L-amino-6-oxoheptanedioate  (cytosol)
   Genes: 1116192.3.3581_8.peg

5. 5-aminopentanoate:2-oxoglutarate aminotransferase, EC 2.6.1.48
   5-Aminopentanoate + 2-Oxoglutarate <=> L-glutamate + 5-Oxopentanoate  (cytosol)

6. glutarate-semialdehyde:NAD+ oxidoreductase, EC 1.2.1.20
   Water + Nicotinamide adenine dinucleotide + 5-Oxopentanoate <=> Glutarate + 2 proton + Nicotinamide adenine dinucleotide - reduced  (cytosol)

7. glutaryl-CoA synthetase, EC 6.2.1.6
   ATP + Coenzyme A + Glutarate => ADP + glutaryl-CoA(5-) + hydrogenphosphate  (cytosol)

8. N-acetyl-L,L-diaminopimelate deacetylase, EC 3.5.1.47
   Water + N6-Acetyl-LL-2,6-diaminoheptanedioate <=> LL-2,6-Diaminoheptanedioate + Acetate  (cytosol)
   Genes: 1116192.3.4067_17.peg

9. diaminopimelate epimerase, EC 5.1.1.7
   LL-2,6-Diaminoheptanedioate <=> meso-2,6-Diaminoheptanedioate  (cytosol)
   Genes: ECP03052603_RS20670

10. diaminopimelate decarboxylase, EC 4.1.1.20
   meso-2,6-Diaminoheptanedioate + proton => Carbon dioxide + L-lysine  (cytosol)
   Genes: 1116192.3.2329_21.peg or 1116192.3.4082_22.peg

11. Lysine 2,3-aminomutase (EC 5.4.3.2)
   L-lysine <=> (3S)-3,6-Diaminohexanoate  (cytosol)
   Genes: ECP03052603_RS22510

12. lysine decarboxylase, EC 4.1.1.18
   proton + L-lysine => 1,5-Diaminopentane + Carbon dioxide  (cytosol)
   Genes: ECP03052603_RS22435 or ECP03052603_RS00875

13. Cadaverine aminotranferase
   1,5-Diaminopentane + 2-Oxoglutarate => L-glutamate + Water + proton + Piperideine  (cytosol)

14. Piperideine dehydrogenase, EC 1.5.1
   2 Water + Nicotinamide adenine dinucleotide + Piperideine => 5-Aminopentanoate + proton + Nicotinamide adenine dinucleotide - reduced  (cytosol)

15. succinyl-diaminopimelate desuccinylase, EC 3.5.1.18
   Water + N-Succinyl-LL-2,6-diaminoheptanedioate => LL-2,6-Diaminoheptanedioate + Succinate  (cytosol)
   Genes: 1116192.3.2660.peg

Subsystem: Lysine metabolism